1780380.0 (lanl/friendlyNets): Fatty acid biosynthesis
Organism: Eubacteriaceae bacterium CHKCI004
4 reactions and 6 genes.
The model file names no subsystems; reactions are grouped by the subsystem or pathway that their identifiers have in BiGG, VMH, KEGG or MetaCyc, so a group may be only a fragment of its pathway.

- Palmitate + ATP + CoA -> Palmitoyl-CoA + PPi + AMP + H+ in the cytosol. Palmitate:CoA ligase (AMP-forming) (EC 6.2.1.3), encoded by MCL1802692.1 or MCL1802036.1.
- Acetyl-CoA + ACP <-> Acetyl-ACP + CoA in the cytosol. acetyl-CoA:[acyl-carrier-protein] S-acetyltransferase (EC 2.3.1.179, 2.3.1.180, 2.3.1.38), encoded by MCL1802394.1.
- ATP + Acetyl-CoA + H2CO3 -> ADP + Phosphate + H+ + Malonyl-CoA in the cytosol. Acetyl-CoA:carbon-dioxide ligase (ADP-forming) (EC 6.4.1.2), encoded by MCL1802426.1 or MCL1802427.1.
- H+ + Malonyl-CoA + ACP <-> Malonyl-acyl-carrierprotein- + CoA in the cytosol. Malonyl-CoA:[acyl-carrier-protein] S-malonyltransferase (EC 2.3.1.39, 2.3.1.85, 2.3.1.86), encoded by MCL1802932.1 or MCL1802394.1.

Genes: MCL1802932.1, MCL1802394.1, MCL1802692.1, MCL1802036.1, MCL1802426.1, MCL1802427.1